YK0001 (franciscozorrilla/melanie_screen_GEMs): Amino Acid Metabolism
Organism: an organism or community that the file does not name
3 reactions and 4 genes.
The model file names no subsystems; reactions are grouped by the subsystem or pathway that their identifiers have in BiGG, VMH, KEGG or MetaCyc, so a group may be only a fragment of its pathway.

1. L-alanine dehydrogenase, EC 1.4.1.1
   L-Alanine + H2O + NAD+ -> H+ + NADH + Ammonium + Pyruvate  (cytosol)
   Genes: NZ_CP059048_1_576 or NZ_CP059048_1_582

2. Pyridoxal-5-phosphate synthase
   Glyceraldehyde 3-phosphate + L-Glutamine + Alpha-D-Ribose 5-phosphate -> L-Glutamate + H+ + 3 H2O + Phosphate + Pyridoxal 5'-phosphate  (cytosol)

3. Ornithine transacetylase, EC 2.3.1.35
   N2-Acetyl-L-ornithine + L-Glutamate <-> N-Acetyl-L-glutamate + Ornithine  (cytosol)
   Genes: NZ_CP059048_1_719 or NZ_CP059048_1_908

Genes: NZ_CP059048_1_576, NZ_CP059048_1_582, NZ_CP059048_1_719, NZ_CP059048_1_908